AGORA2 Clostridiaceae nov ERR1022373: Lysine metabolism
Organism: Clostridiaceae nov ERR1022373
7 reactions and 7 genes.

reaction | equation | compartment | EC | gene rule | PMID
N-acetyl-L,L-diaminopimelate deacetylase | H2O + N6-Acetyl-LL-2,6-diaminoheptanedioate ⇌ LL-2,6-Diaminoheptanedioate + Acetate | cytosol | 3.5.1.47 | ERR1022373.contigs.RAST.CDS.534 or ERR1022373.contigs.RAST.CDS.3275 | -
L,L-diaminopimelate aminotransferase | LL-2,6-Diaminoheptanedioate + 2-Oxoglutarate ⇌ L-glutamate + H2O + H+ + 2,3,4,5-Tetrahydrodipicolinate | cytosol | 2.6.1.83 | ERR1022373.contigs.RAST.CDS.2114 | -
diaminopimelate epimerase | LL-2,6-Diaminoheptanedioate ⇌ meso-2,6-Diaminoheptanedioate | cytosol | 5.1.1.7 | ERR1022373.contigs.RAST.CDS.2112 | -
diaminopimelate decarboxylase | meso-2,6-Diaminoheptanedioate + H+ → CO2 + L-lysine | cytosol | 4.1.1.20 | ERR1022373.contigs.RAST.CDS.966 | -
lysine decarboxylase | H+ + L-lysine → 1,5-Diaminopentane + CO2 | cytosol | 4.1.1.18 | ERR1022373.contigs.RAST.CDS.1801 | -
homocitrate synthase | Acetyl-CoA + 2-Oxoglutarate + H2O → CoA + H+ + Homocitrate | cytosol | 2.3.3.14 | ERR1022373.contigs.RAST.CDS.1120 | -
L-2-Amino-6-oxopimelate conversion to 2,3,4,5-Tetrahydrodipicolinate (spontaneous) | L-2-Amino-6-oxopimelate → H2O + H+ + 2,3,4,5-Tetrahydrodipicolinate | cytosol | - | - | -

Genes: ERR1022373.contigs.RAST.CDS.2114, ERR1022373.contigs.RAST.CDS.534, ERR1022373.contigs.RAST.CDS.3275, ERR1022373.contigs.RAST.CDS.966, ERR1022373.contigs.RAST.CDS.2112, ERR1022373.contigs.RAST.CDS.1120, ERR1022373.contigs.RAST.CDS.1801